gluconeogenesis, glycolysis in Arabidopsis thaliana
Subsystem of Arnold2014_WT_Cntl_Loopless_Rmax (HAHerrmann/FluxSamplingCol0Fum2), a genome-scale metabolic model of Arabidopsis thaliana. It holds 4 reactions and 12 genes.

1. Enolase (Enol_c), EC 4.2.1.11
   H2O, water + Phosphoenolpyruvate <-> 2-Phosphoglycerate  (cytosol)
   Genes: 2*(ENOC [AT2G29560] or LOS2 [AT2G36530])

2. PGA mutase (PGAM_c), EC 5.4.2.1
   2-Phosphoglycerate <-> 3-Phosphoglycerate  (cytosol)
   Genes: AT5G04120 or AT3G50520 or iPGAM1 [AT1G09780] or iPGAM2 [AT3G08590]

3. PGA kinase (PGAK_c), EC 2.7.2.3
   3-Phosphoglycerate + ATP <-> ADP + 3-Phospho-D-glyceroyl phosphate  (cytosol)
   Genes: PGK1 [AT3G12780] or PGK [AT1G79550]

4. GAP dehydrogenase (GAPDH2_c), EC 1.2.1.12
   Orthophosphate + Glyceraldehyde 3-phosphate + NAD+ <-> NADH + 3-Phospho-D-glyceroyl phosphate  (cytosol)
   Genes: 4*(GAPC1 [AT3G04120] or GAPC2 [AT1G13440])

Genes: 2*, ENOC, LOS2, AT5G04120, AT3G50520, iPGAM1, iPGAM2, PGK1, PGK, 4*, GAPC1, GAPC2